AGORA2 Alistipes sp cv1 ERR1022444: Glutamate metabolism
Organism: Alistipes sp cv1 ERR1022444
6 reactions and 25 genes.

1. glutamate racemase, EC 5.1.1.3
   D-Glutamate ⇌ L-glutamate  (cytosol)
   Genes: Alistipes_sp_cv1_ERR1022444.RAST.CDS.2368 or Alistipes_sp_cv1_ERR1022444.RAST.CDS.5312

2. Glutamine Synthetase, EC 6.3.1.2
   ATP + L-glutamate + Ammonium → ADP + L-glutamine + H+ + phosphate  (cytosol)
   Genes: (Alistipes_sp_cv1_ERR1022444.RAST.CDS.444 or Alistipes_sp_cv1_ERR1022444.RAST.CDS.4982 or Alistipes_sp_cv1_ERR1022444.RAST.CDS.6263) or Alistipes_sp_cv1_ERR1022444.RAST.CDS.6264

3. glutaminase, EC 1.4.1.13, 1.4.7.1, 3.5.1.2, 3.5.1.38, 4.3.3.6, 6.3.4.2, 6.3.5.2, 6.3.5.4, 6.3.5.5
   L-glutamine + H2O → L-glutamate + Ammonium  (cytosol)
   Genes: (Alistipes_sp_cv1_ERR1022444.RAST.CDS.5264 or Alistipes_sp_cv1_ERR1022444.RAST.CDS.3255) or Alistipes_sp_cv1_ERR1022444.RAST.CDS.4857 or (Alistipes_sp_cv1_ERR1022444.RAST.CDS.5845 or Alistipes_sp_cv1_ERR1022444.RAST.CDS.865 or Alistipes_sp_cv1_ERR1022444.RAST.CDS.3557) or (Alistipes_sp_cv1_ERR1022444.RAST.CDS.5265 or Alistipes_sp_cv1_ERR1022444.RAST.CDS.1457 or Alistipes_sp_cv1_ERR1022444.RAST.CDS.3254)

4. Glutamate Decarboxylase, EC 4.1.1.15
   L-glutamate + H+ → 4-Aminobutanoate + CO2  (cytosol)
   Genes: Alistipes_sp_cv1_ERR1022444.RAST.CDS.4855

5. glutamate dehydrogenase (NADP), EC 1.4.1.4
   L-glutamate + H2O + NADP+ ⇌ 2-Oxoglutarate + H+ + NADPH + Ammonium  (cytosol)
   Genes: (Alistipes_sp_cv1_ERR1022444.RAST.CDS.2108 or Alistipes_sp_cv1_ERR1022444.RAST.CDS.4256) or (Alistipes_sp_cv1_ERR1022444.RAST.CDS.1278 or Alistipes_sp_cv1_ERR1022444.RAST.CDS.4983 or Alistipes_sp_cv1_ERR1022444.RAST.CDS.3375 or Alistipes_sp_cv1_ERR1022444.RAST.CDS.4110 or Alistipes_sp_cv1_ERR1022444.RAST.CDS.2111) or (Alistipes_sp_cv1_ERR1022444.RAST.CDS.2112 or Alistipes_sp_cv1_ERR1022444.RAST.CDS.4984)

6. L-Glutamate:NADP+ oxidoreductase (transaminating), EC 1.4.1.13
   2 L-glutamate + NADP+ ⇌ 2-Oxoglutarate + L-glutamine + H+ + NADPH  (cytosol)
   Genes: (Alistipes_sp_cv1_ERR1022444.RAST.CDS.4983 or Alistipes_sp_cv1_ERR1022444.RAST.CDS.3375 or Alistipes_sp_cv1_ERR1022444.RAST.CDS.2111 or Alistipes_sp_cv1_ERR1022444.RAST.CDS.4110 or Alistipes_sp_cv1_ERR1022444.RAST.CDS.1278) and (Alistipes_sp_cv1_ERR1022444.RAST.CDS.2112 or Alistipes_sp_cv1_ERR1022444.RAST.CDS.4984)